One subsystem of AGORA 1.03 Bifidobacterium catenulatum DSM 16992, a genome-scale metabolic model of Bifidobacterium catenulatum DSM 16992: 6 reactions and 6 genes.

- 5-amino-1-(5-phospho-D-ribosyl)imidazole-4-carboxylate + H+ => 5-amino-1-(5-phospho-D-ribosyl)imidazole + CO2 in the cytosol. 5aizc decarboxylase, encoded by 566552.4.peg.1565 and 566552.4.peg.1566.
- Adenosine + H2O => Adenine + D-ribose in the cytosol. adenosine hydrolase (EC 3.2.2.1, 3.2.2.7, 3.2.2.8), encoded by 566552.4.peg.256 or 566552.4.peg.338.
- 5-Hydroxy-2-oxo-4-ureido-2,5-dihydro-1H-imidazole-5-carboxylate + H+ => (R)-Allantoin + CO2 in the cytosol. R06605 (unclear reaction, KEGG), no gene assigned.
- 5-Hydroxy-2-oxo-4-ureido-2,5-dihydro-1H-imidazole-5-carboxylate + H+ => Allantoin + CO2 in the cytosol. 2-oxo-4-hydroxy-4-carboxy-5-ureidoimidazoline decarboxylase, no gene assigned.
- 5-Hydroxyisourate + H2O <=> Allantoin + CO2 in the cytosol. RE3352C, no gene assigned.
- 5-Phospho-alpha-D-ribose 1-diphosphate + Xanthine => Diphosphate + Xanthosine 5-phosphate in the cytosol. xanthine phosphoribosyltransferase (EC 2.4.2.22, 2.4.2.8), encoded by 566552.4.peg.1141 or 566552.4.peg.855.

Subsystem: Purine catabolism